S71_minglc_871_04-11-2021 (andreas-wagner-uzh/community-assembly-2022): D-Arginine and D-ornithine metabolism
Organism: an organism or community that the file does not name
3 reactions.
The model file names no subsystems; reactions are grouped by the subsystem or pathway that their identifiers have in BiGG, VMH, KEGG or MetaCyc, so a group may be only a fragment of its pathway.

1. L-Ornithine racemase (R00672)
   Ornithine <=> D-Ornithine  (cytosol)

2. D-Ornithine:oxygen oxidoreductase (deaminating) (R02457)
   H2O + O2 + D-Ornithine => NH3 + H2O2 + 2-Oxo-5-aminovalerate  (cytosol)

3. D-threo-2,4-diaminopentanoate:NAD+ oxidoreductase (deaminating) (R04200)
   H2O + NAD + 2,4-Diaminopentanoate <=> NADH + NH3 + H+ + 2-Amino-4-oxopentanoate  (cytosol)